TRANSPORT, EXTRACELLULAR in an organism or community that the file does not name (part 3 of 6)
Subsystem of AUG15_reduced_model_CF_ZeLa_P2_Bio148 (LewisLabUCSD/iCHO3K), a genome-scale metabolic model of an organism or community that the file does not name. It holds 873 reactions and 202 genes.

293. Amino Acid-Polyamine-Organocation (APC) TCDB:2.A.3.8.15 (r2060)
   l-methionine [cytosol] + l-citrulline [extracellular space] => l-citrulline [cytosol] + l-methionine [extracellular space]
   Genes: (Slc7a6 or Slc7a9) and Slc3a2

294. Y+LAT2 Utilized transport (r1931)
   l-citrulline [cytosol] + sodium [extracellular space] + l-serine [extracellular space] => l-serine [cytosol] + sodium [cytosol] + l-citrulline [extracellular space]
   Genes: Slc7a6 and Slc3a2

295. Amino Acid-Polyamine-Organocation (APC) TCDB:2.A.3.8.15 (r2061)
   l-tryptophan [cytosol] + l-citrulline [extracellular space] => l-citrulline [cytosol] + l-tryptophan [extracellular space]
   Genes: (Slc7a6 or Slc7a9) and Slc3a2

296. Y+LAT2 Utilized transport (r1936)
   l-citrulline [cytosol] + sodium [extracellular space] + l-methionine [extracellular space] => l-methionine [cytosol] + sodium [cytosol] + l-citrulline [extracellular space]
   Genes: Slc7a6 and Slc3a2

297. Amino Acid-Polyamine-Organocation (APC) TCDB:2.A.3.8.15 (r2062)
   l-phenylalanine [cytosol] + l-citrulline [extracellular space] => l-citrulline [cytosol] + l-phenylalanine [extracellular space]
   Genes: (Slc7a6 or Slc7a9) and Slc3a2

298. Y+LAT2 Utilized transport (r1941)
   l-citrulline [cytosol] + sodium [extracellular space] + l-tryptophan [extracellular space] => l-tryptophan [cytosol] + sodium [cytosol] + l-citrulline [extracellular space]
   Genes: Slc7a6 and Slc3a2

299. Amino Acid-Polyamine-Organocation (APC) TCDB:2.A.3.8.15 (r2063)
   l-tyrosine [cytosol] + l-citrulline [extracellular space] => l-citrulline [cytosol] + l-tyrosine [extracellular space]
   Genes: (Slc7a6 or Slc7a9) and Slc3a2

300. Y+LAT2 Utilized transport (r1946)
   l-citrulline [cytosol] + sodium [extracellular space] + l-phenylalanine [extracellular space] => l-phenylalanine [cytosol] + sodium [cytosol] + l-citrulline [extracellular space]
   Genes: Slc7a6 and Slc3a2

301. Amino Acid-Polyamine-Organocation (APC) TCDB:2.A.3.8.15 (r2064)
   l-cysteine [cytosol] + l-citrulline [extracellular space] => l-citrulline [cytosol] + l-cysteine [extracellular space]
   Genes: (Slc7a6 or Slc7a9) and Slc3a2

302. Y+LAT2 Utilized transport (r1951)
   l-citrulline [cytosol] + sodium [extracellular space] + l-tyrosine [extracellular space] => l-tyrosine [cytosol] + sodium [cytosol] + l-citrulline [extracellular space]
   Genes: Slc7a6 and Slc3a2

303. Amino Acid-Polyamine-Organocation (APC) TCDB:2.A.3.8.15 (r2065)
   l-leucine [cytosol] + l-citrulline [extracellular space] => l-citrulline [cytosol] + l-leucine [extracellular space]
   Genes: (Slc7a6 or Slc7a9) and Slc3a2

304. Y+LAT2 Utilized transport (r1956)
   l-citrulline [cytosol] + l-cysteine [extracellular space] + sodium [extracellular space] => l-cysteine [cytosol] + sodium [cytosol] + l-citrulline [extracellular space]
   Genes: Slc7a6 and Slc3a2

305. Amino Acid-Polyamine-Organocation (APC) TCDB:2.A.3.8.15 (r2066)
   l-proline [cytosol] + l-citrulline [extracellular space] => l-citrulline [cytosol] + l-proline [extracellular space]
   Genes: (Slc7a6 or Slc7a9) and Slc3a2

306. Y+LAT2 Utilized transport (r1961)
   l-citrulline [cytosol] + l-leucine [extracellular space] + sodium [extracellular space] => l-leucine [cytosol] + sodium [cytosol] + l-citrulline [extracellular space]
   Genes: Slc7a6 and Slc3a2

307. Amino Acid-Polyamine-Organocation (APC) TCDB:2.A.3.8.15 (r2068)
   l-valine [cytosol] + l-citrulline [extracellular space] => l-citrulline [cytosol] + l-valine [extracellular space]
   Genes: (Slc7a6 or Slc7a9) and Slc3a2

308. Y+LAT2 Utilized transport (r1966)
   l-citrulline [cytosol] + sodium [extracellular space] + l-proline [extracellular space] => l-proline [cytosol] + sodium [cytosol] + l-citrulline [extracellular space]
   Genes: Slc7a6 and Slc3a2

309. Amino Acid-Polyamine-Organocation (APC) TCDB:2.A.3.8.15 (r2069)
   l-threonine [cytosol] + l-citrulline [extracellular space] => l-citrulline [cytosol] + l-threonine [extracellular space]
   Genes: (Slc7a6 or Slc7a9) and Slc3a2

310. Y+LAT2 Utilized transport (r1976)
   l-citrulline [cytosol] + sodium [extracellular space] + l-valine [extracellular space] => l-valine [cytosol] + sodium [cytosol] + l-citrulline [extracellular space]
   Genes: Slc7a6 and Slc3a2

311. Amino Acid-Polyamine-Organocation (APC) TCDB:2.A.3.8.15 (r2070)
   l-homoserine [cytosol] + l-citrulline [extracellular space] => l-citrulline [cytosol] + l-homoserine [extracellular space]
   Genes: (Slc7a6 or Slc7a9) and Slc3a2

312. Y+LAT2 Utilized transport (r1981)
   l-citrulline [cytosol] + sodium [extracellular space] + l-threonine [extracellular space] => l-threonine [cytosol] + sodium [cytosol] + l-citrulline [extracellular space]
   Genes: Slc7a6 and Slc3a2

313. Amino Acid-Polyamine-Organocation (APC) TCDB:2.A.3.8.15 (r2071)
   l-isoleucine [cytosol] + l-citrulline [extracellular space] => l-citrulline [cytosol] + l-isoleucine [extracellular space]
   Genes: (Slc7a6 or Slc7a9) and Slc3a2

314. Y+LAT2 Utilized transport (r1986)
   l-citrulline [cytosol] + sodium [extracellular space] + l-homoserine [extracellular space] => l-homoserine [cytosol] + sodium [cytosol] + l-citrulline [extracellular space]
   Genes: Slc7a6 and Slc3a2

315. Amino Acid-Polyamine-Organocation (APC) TCDB:2.A.3.8.1 (r1556)
   l-homoserine [cytosol] + glycine [extracellular space] <=> glycine [cytosol] + l-homoserine [extracellular space]
   Genes: Slc7a5

316. Amino Acid-Polyamine-Organocation (APC) TCDB:2.A.3.8.1 (r1554)
   l-valine [cytosol] + glycine [extracellular space] <=> glycine [cytosol] + l-valine [extracellular space]
   Genes: Slc7a5

317. Amino Acid-Polyamine-Organocation (APC) TCDB:2.A.3.8.1 (r1557)
   l-isoleucine [cytosol] + glycine [extracellular space] <=> glycine [cytosol] + l-isoleucine [extracellular space]
   Genes: Slc7a5

318. Y+LAT2 Utilized transport (r1702)
   glycine [cytosol] + sodium [extracellular space] + l-glutamine [extracellular space] => l-glutamine [cytosol] + glycine [extracellular space] + sodium [cytosol]
   Genes: Slc7a6 and Slc3a2

319. L-cysteine/L-glutamine Na-dependent exchange (Cys-L in) (CYSGLNNaEx)
   l-glutamine [cytosol] + l-cysteine [extracellular space] + sodium [extracellular space] => l-cysteine [cytosol] + sodium [cytosol] + l-glutamine [extracellular space]
   Genes: Slc1a5

320. L-cysteine reversible transport via sodium symport (CYSt4rev)
   l-cysteine [extracellular space] + sodium [extracellular space] <=> l-cysteine [cytosol] + sodium [cytosol]
   Genes: Slc6a15 or (Slc6a19 and Cltrn) or (Slc6a19 and Ace2)

321. L-cysteine/L-glutamine Na-dependent exchange (Gln-L in) (GLNCYSNaEx)
   l-cysteine [cytosol] + sodium [extracellular space] + l-glutamine [extracellular space] => l-glutamine [cytosol] + l-cysteine [extracellular space] + sodium [cytosol]
   Genes: Slc1a5

322. L-serine/L-cysteine Na-dependent exchange (Cys-L in) (CYSSERNaEx)
   l-serine [cytosol] + l-cysteine [extracellular space] + sodium [extracellular space] => l-cysteine [cytosol] + sodium [cytosol] + l-serine [extracellular space]
   Genes: Slc1a5

323. L-serine/L-cysteine Na-dependent exchange (Ser-L in) (SERCYSNaEx)
   l-cysteine [cytosol] + sodium [extracellular space] + l-serine [extracellular space] => l-serine [cytosol] + l-cysteine [extracellular space] + sodium [cytosol]
   Genes: Slc1a5

324. L-cysteine/L-threonine Na-dependent exchange (Cys-L in) (CYSTHRNaEx)
   l-threonine [cytosol] + l-cysteine [extracellular space] + sodium [extracellular space] => l-cysteine [cytosol] + sodium [cytosol] + l-threonine [extracellular space]
   Genes: Slc1a5

325. L-cysteine/L-threonine Na-dependent exchange (Thr-L in) (THRCYSNaEx)
   l-cysteine [cytosol] + sodium [extracellular space] + l-threonine [extracellular space] => l-threonine [cytosol] + l-cysteine [extracellular space] + sodium [cytosol]
   Genes: Slc1a5

326. Amino Acid-Polyamine-Organocation (APC) TCDB:2.A.3.8.1 (r1589)
   l-cysteine [cytosol] + l-serine [extracellular space] <=> l-serine [cytosol] + l-cysteine [extracellular space]
   Genes: Slc7a5

327. Amino Acid-Polyamine-Organocation (APC) TCDB:2.A.3.8.1 (r1610)
   l-cysteine [cytosol] + l-tryptophan [extracellular space] <=> l-tryptophan [cytosol] + l-cysteine [extracellular space]
   Genes: Slc7a5

328. Amino Acid-Polyamine-Organocation (APC) TCDB:2.A.3.8.1 (r1627)
   l-cysteine [cytosol] + l-tyrosine [extracellular space] <=> l-tyrosine [cytosol] + l-cysteine [extracellular space]
   Genes: Slc7a5

329. Amino Acid-Polyamine-Organocation (APC) TCDB:2.A.3.8.1 (r1635)
   l-leucine [cytosol] + l-cysteine [extracellular space] <=> l-cysteine [cytosol] + l-leucine [extracellular space]
   Genes: Slc7a5 and Slc3a2

330. Amino Acid-Polyamine-Organocation (APC) TCDB:2.A.3.8.1 (r1636)
   l-proline [cytosol] + l-cysteine [extracellular space] <=> l-cysteine [cytosol] + l-proline [extracellular space]
   Genes: Slc7a5 and Slc3a2

331. Amino Acid-Polyamine-Organocation (APC) TCDB:2.A.3.8.1 (r1638)
   l-valine [cytosol] + l-cysteine [extracellular space] <=> l-cysteine [cytosol] + l-valine [extracellular space]
   Genes: Slc7a5 and Slc3a2

332. Amino Acid-Polyamine-Organocation (APC) TCDB:2.A.3.8.1 (r1639)
   l-threonine [cytosol] + l-cysteine [extracellular space] <=> l-cysteine [cytosol] + l-threonine [extracellular space]
   Genes: Slc7a5 and Slc3a2

333. Amino Acid-Polyamine-Organocation (APC) TCDB:2.A.3.8.1 (r1640)
   l-homoserine [cytosol] + l-cysteine [extracellular space] <=> l-cysteine [cytosol] + l-homoserine [extracellular space]
   Genes: Slc7a5 and Slc3a2

334. Amino Acid-Polyamine-Organocation (APC) TCDB:2.A.3.8.1 (r1641)
   l-isoleucine [cytosol] + l-cysteine [extracellular space] <=> l-cysteine [cytosol] + l-isoleucine [extracellular space]
   Genes: Slc7a5 and Slc3a2

335. Y+LAT2 Utilized transport (r1679)
   l-cysteine [cytosol] + glycine [extracellular space] + sodium [extracellular space] => glycine [cytosol] + l-cysteine [extracellular space] + sodium [cytosol]
   Genes: Slc7a6 and Slc3a2

336. Y+LAT2 Utilized transport (r1792)
   glycine [cytosol] + l-cysteine [extracellular space] + sodium [extracellular space] => l-cysteine [cytosol] + glycine [extracellular space] + sodium [cytosol]
   Genes: Slc7a6 and Slc3a2

337. Y+LAT2 Utilized transport (r1739)
   l-cysteine [cytosol] + sodium [extracellular space] + l-methionine [extracellular space] => l-methionine [cytosol] + l-cysteine [extracellular space] + sodium [cytosol]
   Genes: Slc7a6 and Slc3a2

338. Y+LAT2 Utilized transport (r1796)
   l-methionine [cytosol] + l-cysteine [extracellular space] + sodium [extracellular space] => l-cysteine [cytosol] + sodium [cytosol] + l-methionine [extracellular space]
   Genes: Slc7a6 and Slc3a2

339. Y+LAT2 Utilized transport (r1754)
   l-cysteine [cytosol] + sodium [extracellular space] + l-tryptophan [extracellular space] => l-tryptophan [cytosol] + l-cysteine [extracellular space] + sodium [cytosol]
   Genes: Slc7a6 and Slc3a2

340. Y+LAT2 Utilized transport (r1797)
   l-tryptophan [cytosol] + l-cysteine [extracellular space] + sodium [extracellular space] => l-cysteine [cytosol] + sodium [cytosol] + l-tryptophan [extracellular space]
   Genes: Slc7a6 and Slc3a2

341. Y+LAT2 Utilized transport (r1769)
   l-cysteine [cytosol] + sodium [extracellular space] + l-phenylalanine [extracellular space] => l-phenylalanine [cytosol] + l-cysteine [extracellular space] + sodium [cytosol]
   Genes: Slc7a6 and Slc3a2

342. Y+LAT2 Utilized transport (r1798)
   l-phenylalanine [cytosol] + l-cysteine [extracellular space] + sodium [extracellular space] => l-cysteine [cytosol] + sodium [cytosol] + l-phenylalanine [extracellular space]
   Genes: Slc7a6 and Slc3a2

343. Y+LAT2 Utilized transport (r1784)
   l-cysteine [cytosol] + sodium [extracellular space] + l-tyrosine [extracellular space] => l-tyrosine [cytosol] + l-cysteine [extracellular space] + sodium [cytosol]
   Genes: Slc7a6 and Slc3a2

344. Y+LAT2 Utilized transport (r1799)
   l-tyrosine [cytosol] + l-cysteine [extracellular space] + sodium [extracellular space] => l-cysteine [cytosol] + sodium [cytosol] + l-tyrosine [extracellular space]
   Genes: Slc7a6 and Slc3a2

345. Y+LAT2 Utilized transport (r1815)
   l-cysteine [cytosol] + l-leucine [extracellular space] + sodium [extracellular space] => l-leucine [cytosol] + l-cysteine [extracellular space] + sodium [cytosol]
   Genes: Slc7a6 and Slc3a2

346. Y+LAT2 Utilized transport (r1800)
   l-leucine [cytosol] + l-cysteine [extracellular space] + sodium [extracellular space] => l-cysteine [cytosol] + l-leucine [extracellular space] + sodium [cytosol]
   Genes: Slc7a6 and Slc3a2

347. Y+LAT2 Utilized transport (r1830)
   l-cysteine [cytosol] + sodium [extracellular space] + l-proline [extracellular space] => l-proline [cytosol] + l-cysteine [extracellular space] + sodium [cytosol]
   Genes: Slc7a6 and Slc3a2

348. Y+LAT2 Utilized transport (r1801)
   l-proline [cytosol] + l-cysteine [extracellular space] + sodium [extracellular space] => l-cysteine [cytosol] + sodium [cytosol] + l-proline [extracellular space]
   Genes: Slc7a6 and Slc3a2

349. Y+LAT2 Utilized transport (r1860)
   l-cysteine [cytosol] + sodium [extracellular space] + l-valine [extracellular space] => l-valine [cytosol] + l-cysteine [extracellular space] + sodium [cytosol]
   Genes: Slc7a6 and Slc3a2

350. Y+LAT2 Utilized transport (r1803)
   l-valine [cytosol] + l-cysteine [extracellular space] + sodium [extracellular space] => l-cysteine [cytosol] + sodium [cytosol] + l-valine [extracellular space]
   Genes: Slc7a6 and Slc3a2

351. Y+LAT2 Utilized transport (r1890)
   l-cysteine [cytosol] + sodium [extracellular space] + l-homoserine [extracellular space] => l-homoserine [cytosol] + l-cysteine [extracellular space] + sodium [cytosol]
   Genes: Slc7a6 and Slc3a2

352. Y+LAT2 Utilized transport (r1805)
   l-homoserine [cytosol] + l-cysteine [extracellular space] + sodium [extracellular space] => l-cysteine [cytosol] + sodium [cytosol] + l-homoserine [extracellular space]
   Genes: Slc7a6 and Slc3a2

353. Y+LAT2 Utilized transport (r1905)
   l-cysteine [cytosol] + sodium [extracellular space] + l-isoleucine [extracellular space] => l-isoleucine [cytosol] + l-cysteine [extracellular space] + sodium [cytosol]
   Genes: Slc7a6 and Slc3a2

354. Y+LAT2 Utilized transport (r1806)
   l-isoleucine [cytosol] + l-cysteine [extracellular space] + sodium [extracellular space] => l-cysteine [cytosol] + sodium [cytosol] + l-isoleucine [extracellular space]
   Genes: Slc7a6 and Slc3a2

355. Amino Acid-Polyamine-Organocation (APC) TCDB:2.A.3.8.15 (r2000)
   l-cysteine [cytosol] + l-lysinium(1+) [extracellular space] => l-lysinium(1+) [cytosol] + l-cysteine [extracellular space]
   Genes: (Slc7a6 or Slc7a9) and Slc3a2

356. Y+LAT2 Utilized transport (r1952)
   l-lysinium(1+) [cytosol] + l-cysteine [extracellular space] + sodium [extracellular space] => l-cysteine [cytosol] + sodium [cytosol] + l-lysinium(1+) [extracellular space]
   Genes: Slc7a6 and Slc3a2

357. Amino Acid-Polyamine-Organocation (APC) TCDB:2.A.3.8.15 (r2032)
   ornithine [extracellular space] + l-cysteine [cytosol] => ornithine [cytosol] + l-cysteine [extracellular space]
   Genes: (Slc7a6 or Slc7a9) and Slc3a2

358. Y+LAT2 Utilized transport (r1954)
   ornithine [cytosol] + l-cysteine [extracellular space] + sodium [extracellular space] => ornithine [extracellular space] + l-cysteine [cytosol] + sodium [cytosol]
   Genes: Slc7a6 and Slc3a2

359. Amino Acid-Polyamine-Organocation (APC) TCDB:2.A.3.8.15 (r2048)
   l-cysteine [cytosol] + l-histidine [extracellular space] => l-histidine [cytosol] + l-cysteine [extracellular space]
   Genes: (Slc7a6 or Slc7a9) and Slc3a2

360. Y+LAT2 Utilized transport (r1955)
   l-histidine [cytosol] + l-cysteine [extracellular space] + sodium [extracellular space] => l-cysteine [cytosol] + sodium [cytosol] + l-histidine [extracellular space]
   Genes: Slc7a6 and Slc3a2

361. L-histidine transport in via sodium symport (HISt4)
   sodium [extracellular space] + l-histidine [extracellular space] => l-histidine [cytosol] + sodium [cytosol]
   Genes: Slc38a1 or Slc38a2 or Slc38a4

362. L-histidine transport via diffusion and Transport of L-Histidine by y+ transporter (HISCAT1) (HIStiDF)
   l-histidine [extracellular space] <=> l-histidine [cytosol]
   Genes: Slc7a5 and Slc3a2

363. Y+LAT2 Utilized transport (r1665)
   l-histidine [cytosol] + l-lysinium(1+) [extracellular space] <=> l-lysinium(1+) [cytosol] + l-histidine [extracellular space]
   Genes: Slc7a6 and Slc3a2

364. Y+LAT2 Utilized transport (r1670)
   ornithine [extracellular space] + l-histidine [cytosol] <=> ornithine [cytosol] + l-histidine [extracellular space]
   Genes: Slc7a6 and Slc3a2

365. Amino Acid-Polyamine-Organocation (APC) TCDB:2.A.3.8.15 (r2040)
   glycine [cytosol] + l-histidine [extracellular space] => l-histidine [cytosol] + glycine [extracellular space]
   Genes: (Slc7a6 or Slc7a9) and Slc3a2

366. glycine transport via sodium symport (GLYt4)
   glycine [extracellular space] + sodium [extracellular space] => glycine [cytosol] + sodium [cytosol]
   Genes: Slc38a1 or Slc38a2 or Slc38a4

367. Y+LAT2 Utilized transport (r1717)
   glycine [cytosol] + sodium [extracellular space] + l-serine [extracellular space] => l-serine [cytosol] + glycine [extracellular space] + sodium [cytosol]
   Genes: Slc7a6 and Slc3a2

368. Y+LAT2 Utilized transport (r1673)
   l-glutamine [cytosol] + glycine [extracellular space] + sodium [extracellular space] => glycine [cytosol] + sodium [cytosol] + l-glutamine [extracellular space]
   Genes: Slc7a6 and Slc3a2

369. L-serine/L-glutamine Na-dependent exchange (Gln-L in) (GLNSERNaEx)
   l-serine [cytosol] + sodium [extracellular space] + l-glutamine [extracellular space] => l-glutamine [cytosol] + sodium [cytosol] + l-serine [extracellular space]
   Genes: Slc1a5

370. L-glutamine reversible transport via sodium symport (GLNt4rev)
   sodium [extracellular space] + l-glutamine [extracellular space] <=> l-glutamine [cytosol] + sodium [cytosol]
   Genes: Slc6a15 or (Slc6a19 and Cltrn) or (Slc6a19 and Ace2)

371. L-serine/L-glutamine Na-dependent exchange (Ser-L in) (SERGLNNaEx)
   l-glutamine [cytosol] + sodium [extracellular space] + l-serine [extracellular space] => l-serine [cytosol] + sodium [cytosol] + l-glutamine [extracellular space]
   Genes: Slc1a5

372. L-glutamine transport via sodium symport (GLNt4)
   sodium [extracellular space] + l-glutamine [extracellular space] => l-glutamine [cytosol] + sodium [cytosol]
   Genes: Slc38a1 or Slc38a2 or Slc38a4

373. L-threonine/L-glutamine Na-dependent exchange (Thr-L in) (THRGLNNaEx)
   l-glutamine [cytosol] + sodium [extracellular space] + l-threonine [extracellular space] => l-threonine [cytosol] + sodium [cytosol] + l-glutamine [extracellular space]
   Genes: Slc1a5

374. L-threonine/L-glutamine Na-dependent exchange (Gln-L in) (GLNTHRNaEx)
   l-threonine [cytosol] + sodium [extracellular space] + l-glutamine [extracellular space] => l-glutamine [cytosol] + sodium [cytosol] + l-threonine [extracellular space]
   Genes: Slc1a5

375. Amino Acid-Polyamine-Organocation (APC) TCDB:2.A.3.8.1 (r1573)
   l-methionine [cytosol] + l-glutamine [extracellular space] <=> l-glutamine [cytosol] + l-methionine [extracellular space]
   Genes: Slc7a5

376. Amino Acid-Polyamine-Organocation (APC) TCDB:2.A.3.8.1 (r1574)
   l-tryptophan [cytosol] + l-glutamine [extracellular space] <=> l-glutamine [cytosol] + l-tryptophan [extracellular space]
   Genes: Slc7a5

377. Amino Acid-Polyamine-Organocation (APC) TCDB:2.A.3.8.1 (r1576)
   l-tyrosine [cytosol] + l-glutamine [extracellular space] <=> l-glutamine [cytosol] + l-tyrosine [extracellular space]
   Genes: Slc7a5

378. Amino Acid-Polyamine-Organocation (APC) TCDB:2.A.3.8.1 (r1578)
   l-leucine [cytosol] + l-glutamine [extracellular space] <=> l-glutamine [cytosol] + l-leucine [extracellular space]
   Genes: Slc7a5

379. Amino Acid-Polyamine-Organocation (APC) TCDB:2.A.3.8.1 (r1579)
   l-proline [cytosol] + l-glutamine [extracellular space] <=> l-glutamine [cytosol] + l-proline [extracellular space]
   Genes: Slc7a5

380. Amino Acid-Polyamine-Organocation (APC) TCDB:2.A.3.8.1 (r1581)
   l-valine [cytosol] + l-glutamine [extracellular space] <=> l-glutamine [cytosol] + l-valine [extracellular space]
   Genes: Slc7a5

381. Amino Acid-Polyamine-Organocation (APC) TCDB:2.A.3.8.1 (r1583)
   l-homoserine [cytosol] + l-glutamine [extracellular space] <=> l-glutamine [cytosol] + l-homoserine [extracellular space]
   Genes: Slc7a5

382. Amino Acid-Polyamine-Organocation (APC) TCDB:2.A.3.8.1 (r1584)
   l-isoleucine [cytosol] + l-glutamine [extracellular space] <=> l-glutamine [cytosol] + l-isoleucine [extracellular space]
   Genes: Slc7a5

383. Y+LAT2 Utilized transport (r1734)
   l-glutamine [cytosol] + sodium [extracellular space] + l-methionine [extracellular space] => l-methionine [cytosol] + sodium [cytosol] + l-glutamine [extracellular space]
   Genes: Slc7a6 and Slc3a2

384. Y+LAT2 Utilized transport (r1705)
   l-methionine [cytosol] + sodium [extracellular space] + l-glutamine [extracellular space] => l-glutamine [cytosol] + sodium [cytosol] + l-methionine [extracellular space]
   Genes: Slc7a6 and Slc3a2

385. Y+LAT2 Utilized transport (r1749)
   l-glutamine [cytosol] + sodium [extracellular space] + l-tryptophan [extracellular space] => l-tryptophan [cytosol] + sodium [cytosol] + l-glutamine [extracellular space]
   Genes: Slc7a6 and Slc3a2

386. Y+LAT2 Utilized transport (r1706)
   l-tryptophan [cytosol] + sodium [extracellular space] + l-glutamine [extracellular space] => l-glutamine [cytosol] + sodium [cytosol] + l-tryptophan [extracellular space]
   Genes: Slc7a6 and Slc3a2

387. Y+LAT2 Utilized transport (r1764)
   l-glutamine [cytosol] + sodium [extracellular space] + l-phenylalanine [extracellular space] => l-phenylalanine [cytosol] + sodium [cytosol] + l-glutamine [extracellular space]
   Genes: Slc7a6 and Slc3a2

388. Y+LAT2 Utilized transport (r1707)
   l-phenylalanine [cytosol] + sodium [extracellular space] + l-glutamine [extracellular space] => l-glutamine [cytosol] + sodium [cytosol] + l-phenylalanine [extracellular space]
   Genes: Slc7a6 and Slc3a2

389. Y+LAT2 Utilized transport (r1779)
   l-glutamine [cytosol] + sodium [extracellular space] + l-tyrosine [extracellular space] => l-tyrosine [cytosol] + sodium [cytosol] + l-glutamine [extracellular space]
   Genes: Slc7a6 and Slc3a2

390. Y+LAT2 Utilized transport (r1708)
   l-tyrosine [cytosol] + sodium [extracellular space] + l-glutamine [extracellular space] => l-glutamine [cytosol] + sodium [cytosol] + l-tyrosine [extracellular space]
   Genes: Slc7a6 and Slc3a2

391. Y+LAT2 Utilized transport (r1809)
   l-glutamine [cytosol] + l-leucine [extracellular space] + sodium [extracellular space] => l-leucine [cytosol] + sodium [cytosol] + l-glutamine [extracellular space]
   Genes: Slc7a6 and Slc3a2

392. Y+LAT2 Utilized transport (r1710)
   l-leucine [cytosol] + sodium [extracellular space] + l-glutamine [extracellular space] => l-glutamine [cytosol] + l-leucine [extracellular space] + sodium [cytosol]
   Genes: Slc7a6 and Slc3a2

393. Y+LAT2 Utilized transport (r1824)
   l-glutamine [cytosol] + sodium [extracellular space] + l-proline [extracellular space] => l-proline [cytosol] + sodium [cytosol] + l-glutamine [extracellular space]
   Genes: Slc7a6 and Slc3a2

394. Y+LAT2 Utilized transport (r1711)
   l-proline [cytosol] + sodium [extracellular space] + l-glutamine [extracellular space] => l-glutamine [cytosol] + sodium [cytosol] + l-proline [extracellular space]
   Genes: Slc7a6 and Slc3a2

395. Y+LAT2 Utilized transport (r1854)
   l-glutamine [cytosol] + sodium [extracellular space] + l-valine [extracellular space] => l-valine [cytosol] + sodium [cytosol] + l-glutamine [extracellular space]
   Genes: Slc7a6 and Slc3a2

396. Y+LAT2 Utilized transport (r1713)
   l-valine [cytosol] + sodium [extracellular space] + l-glutamine [extracellular space] => l-glutamine [cytosol] + sodium [cytosol] + l-valine [extracellular space]
   Genes: Slc7a6 and Slc3a2

397. Y+LAT2 Utilized transport (r1884)
   l-glutamine [cytosol] + sodium [extracellular space] + l-homoserine [extracellular space] => l-homoserine [cytosol] + sodium [cytosol] + l-glutamine [extracellular space]
   Genes: Slc7a6 and Slc3a2

398. Y+LAT2 Utilized transport (r1715)
   l-homoserine [cytosol] + sodium [extracellular space] + l-glutamine [extracellular space] => l-glutamine [cytosol] + sodium [cytosol] + l-homoserine [extracellular space]
   Genes: Slc7a6 and Slc3a2

399. Y+LAT2 Utilized transport (r1899)
   l-glutamine [cytosol] + sodium [extracellular space] + l-isoleucine [extracellular space] => l-isoleucine [cytosol] + sodium [cytosol] + l-glutamine [extracellular space]
   Genes: Slc7a6 and Slc3a2

400. Y+LAT2 Utilized transport (r1716)
   l-isoleucine [cytosol] + sodium [extracellular space] + l-glutamine [extracellular space] => l-glutamine [cytosol] + sodium [cytosol] + l-isoleucine [extracellular space]
   Genes: Slc7a6 and Slc3a2

401. Amino Acid-Polyamine-Organocation (APC) TCDB:2.A.3.8.15 (r1994)
   l-glutamine [cytosol] + l-lysinium(1+) [extracellular space] => l-lysinium(1+) [cytosol] + l-glutamine [extracellular space]
   Genes: (Slc7a6 or Slc7a9) and Slc3a2

402. Y+LAT2 Utilized transport (r1922)
   l-lysinium(1+) [cytosol] + sodium [extracellular space] + l-glutamine [extracellular space] => l-glutamine [cytosol] + sodium [cytosol] + l-lysinium(1+) [extracellular space]
   Genes: Slc7a6 and Slc3a2

403. Amino Acid-Polyamine-Organocation (APC) TCDB:2.A.3.8.15 (r2026)
   l-glutamine [cytosol] + ornithine [extracellular space] => ornithine [cytosol] + l-glutamine [extracellular space]
   Genes: (Slc7a6 or Slc7a9) and Slc3a2

404. Y+LAT2 Utilized transport (r1924)
   ornithine [cytosol] + sodium [extracellular space] + l-glutamine [extracellular space] => l-glutamine [cytosol] + ornithine [extracellular space] + sodium [cytosol]
   Genes: Slc7a6 and Slc3a2

405. Amino Acid-Polyamine-Organocation (APC) TCDB:2.A.3.8.15 (r2042)
   l-glutamine [cytosol] + l-histidine [extracellular space] => l-histidine [cytosol] + l-glutamine [extracellular space]
   Genes: (Slc7a6 or Slc7a9) and Slc3a2

406. Y+LAT2 Utilized transport (r1925)
   l-histidine [cytosol] + sodium [extracellular space] + l-glutamine [extracellular space] => l-glutamine [cytosol] + sodium [cytosol] + l-histidine [extracellular space]
   Genes: Slc7a6 and Slc3a2

407. Amino Acid-Polyamine-Organocation (APC) TCDB:2.A.3.8.15 (r2043)
   l-serine [cytosol] + l-histidine [extracellular space] => l-histidine [cytosol] + l-serine [extracellular space]
   Genes: (Slc7a6 or Slc7a9) and Slc3a2

408. Y+LAT2 Utilized transport (r1915)
   l-histidine [cytosol] + glycine [extracellular space] + sodium [extracellular space] => glycine [cytosol] + sodium [cytosol] + l-histidine [extracellular space]
   Genes: Slc7a6 and Slc3a2

409. Y+LAT2 Utilized transport (r1732)
   glycine [cytosol] + sodium [extracellular space] + l-methionine [extracellular space] => l-methionine [cytosol] + glycine [extracellular space] + sodium [cytosol]
   Genes: Slc7a6 and Slc3a2

410. Y+LAT2 Utilized transport (r1674)
   l-serine [cytosol] + glycine [extracellular space] + sodium [extracellular space] => glycine [cytosol] + sodium [cytosol] + l-serine [extracellular space]
   Genes: Slc7a6 and Slc3a2

411. Y+LAT2 Utilized transport (r1747)
   glycine [cytosol] + sodium [extracellular space] + l-tryptophan [extracellular space] => l-tryptophan [cytosol] + glycine [extracellular space] + sodium [cytosol]
   Genes: Slc7a6 and Slc3a2

412. Y+LAT2 Utilized transport (r1675)
   l-methionine [cytosol] + glycine [extracellular space] + sodium [extracellular space] => glycine [cytosol] + sodium [cytosol] + l-methionine [extracellular space]
   Genes: Slc7a6 and Slc3a2

413. Y+LAT2 Utilized transport (r1762)
   glycine [cytosol] + sodium [extracellular space] + l-phenylalanine [extracellular space] => l-phenylalanine [cytosol] + glycine [extracellular space] + sodium [cytosol]
   Genes: Slc7a6 and Slc3a2

414. Y+LAT2 Utilized transport (r1676)
   l-tryptophan [cytosol] + glycine [extracellular space] + sodium [extracellular space] => glycine [cytosol] + sodium [cytosol] + l-tryptophan [extracellular space]
   Genes: Slc7a6 and Slc3a2

415. Y+LAT2 Utilized transport (r1777)
   glycine [cytosol] + sodium [extracellular space] + l-tyrosine [extracellular space] => l-tyrosine [cytosol] + glycine [extracellular space] + sodium [cytosol]
   Genes: Slc7a6 and Slc3a2

416. Y+LAT2 Utilized transport (r1677)
   l-phenylalanine [cytosol] + glycine [extracellular space] + sodium [extracellular space] => glycine [cytosol] + sodium [cytosol] + l-phenylalanine [extracellular space]
   Genes: Slc7a6 and Slc3a2

417. Y+LAT2 Utilized transport (r1807)
   glycine [cytosol] + l-leucine [extracellular space] + sodium [extracellular space] => l-leucine [cytosol] + glycine [extracellular space] + sodium [cytosol]
   Genes: Slc7a6 and Slc3a2

418. Y+LAT2 Utilized transport (r1678)
   l-tyrosine [cytosol] + glycine [extracellular space] + sodium [extracellular space] => glycine [cytosol] + sodium [cytosol] + l-tyrosine [extracellular space]
   Genes: Slc7a6 and Slc3a2

419. Y+LAT2 Utilized transport (r1822)
   glycine [cytosol] + sodium [extracellular space] + l-proline [extracellular space] => l-proline [cytosol] + glycine [extracellular space] + sodium [cytosol]
   Genes: Slc7a6 and Slc3a2

420. Y+LAT2 Utilized transport (r1680)
   l-leucine [cytosol] + glycine [extracellular space] + sodium [extracellular space] => glycine [cytosol] + l-leucine [extracellular space] + sodium [cytosol]
   Genes: Slc7a6 and Slc3a2

421. Y+LAT2 Utilized transport (r1852)
   glycine [cytosol] + sodium [extracellular space] + l-valine [extracellular space] => l-valine [cytosol] + glycine [extracellular space] + sodium [cytosol]
   Genes: Slc7a6 and Slc3a2

422. Y+LAT2 Utilized transport (r1681)
   l-proline [cytosol] + glycine [extracellular space] + sodium [extracellular space] => glycine [cytosol] + sodium [cytosol] + l-proline [extracellular space]
   Genes: Slc7a6 and Slc3a2

423. Y+LAT2 Utilized transport (r1867)
   glycine [cytosol] + sodium [extracellular space] + l-threonine [extracellular space] => l-threonine [cytosol] + glycine [extracellular space] + sodium [cytosol]
   Genes: Slc7a6 and Slc3a2

424. Y+LAT2 Utilized transport (r1683)
   l-valine [cytosol] + glycine [extracellular space] + sodium [extracellular space] => glycine [cytosol] + sodium [cytosol] + l-valine [extracellular space]
   Genes: Slc7a6 and Slc3a2

425. Y+LAT2 Utilized transport (r1882)
   glycine [cytosol] + sodium [extracellular space] + l-homoserine [extracellular space] => l-homoserine [cytosol] + glycine [extracellular space] + sodium [cytosol]
   Genes: Slc7a6 and Slc3a2

426. Y+LAT2 Utilized transport (r1684)
   l-threonine [cytosol] + glycine [extracellular space] + sodium [extracellular space] => glycine [cytosol] + sodium [cytosol] + l-threonine [extracellular space]
   Genes: Slc7a6 and Slc3a2

427. Y+LAT2 Utilized transport (r1897)
   glycine [cytosol] + sodium [extracellular space] + l-isoleucine [extracellular space] => l-isoleucine [cytosol] + glycine [extracellular space] + sodium [cytosol]
   Genes: Slc7a6 and Slc3a2

428. Y+LAT2 Utilized transport (r1685)
   l-homoserine [cytosol] + glycine [extracellular space] + sodium [extracellular space] => glycine [cytosol] + sodium [cytosol] + l-homoserine [extracellular space]
   Genes: Slc7a6 and Slc3a2

429. Amino Acid-Polyamine-Organocation (APC) TCDB:2.A.3.8.15 (r1992)
   glycine [cytosol] + l-lysinium(1+) [extracellular space] => l-lysinium(1+) [cytosol] + glycine [extracellular space]
   Genes: Slc7a6 and Slc3a2

430. Y+LAT2 Utilized transport (r1686)
   l-isoleucine [cytosol] + glycine [extracellular space] + sodium [extracellular space] => glycine [cytosol] + sodium [cytosol] + l-isoleucine [extracellular space]
   Genes: Slc7a6 and Slc3a2

431. Amino Acid-Polyamine-Organocation (APC) TCDB:2.A.3.8.15 (r2024)
   ornithine [extracellular space] + glycine [cytosol] => ornithine [cytosol] + glycine [extracellular space]
   Genes: (Slc7a6 or Slc7a9) and Slc3a2

432. Y+LAT2 Utilized transport (r1912)
   l-lysinium(1+) [cytosol] + glycine [extracellular space] + sodium [extracellular space] => glycine [cytosol] + sodium [cytosol] + l-lysinium(1+) [extracellular space]
   Genes: Slc7a6 and Slc3a2

433. Y+LAT1 Utilized transport (r1957)
   l-lysinium(1+) [cytosol] + l-leucine [extracellular space] + sodium [extracellular space] <=> l-leucine [cytosol] + sodium [cytosol] + l-lysinium(1+) [extracellular space]
   Genes: Slc7a7 and Slc3a2

434. transport of L-Isoleucine by LAT1 in association with 4F2hc, across the apical surface of the memebranes and Amino Acid-Polyamine-Organocation (APC) TCDB:2.A.3.8.1 (ILELAT1tc)
   l-leucine [cytosol] + l-isoleucine [extracellular space] <=> l-isoleucine [cytosol] + l-leucine [extracellular space]
   Genes: Slc7a5 and Slc3a2

435. L-isoleucine transport in via sodium symport (ILEt4)
   sodium [extracellular space] + l-isoleucine [extracellular space] <=> l-isoleucine [cytosol] + sodium [cytosol]
   Genes: Slc6a15 or (Slc6a19 and Cltrn) or (Slc6a19 and Ace2)

436. Amino Acid-Polyamine-Organocation (APC) TCDB:2.A.3.8.1 (r1596)
   l-isoleucine [cytosol] + l-serine [extracellular space] <=> l-serine [cytosol] + l-isoleucine [extracellular space]
   Genes: Slc7a5

437. Amino Acid-Polyamine-Organocation (APC) TCDB:2.A.3.8.1 (r1607)
   l-isoleucine [cytosol] + l-methionine [extracellular space] <=> l-methionine [cytosol] + l-isoleucine [extracellular space]
   Genes: Slc7a5

438. Amino Acid-Polyamine-Organocation (APC) TCDB:2.A.3.8.1 (r1617)
   l-isoleucine [cytosol] + l-tryptophan [extracellular space] <=> l-tryptophan [cytosol] + l-isoleucine [extracellular space]
   Genes: Slc7a5

439. Amino Acid-Polyamine-Organocation (APC) TCDB:2.A.3.8.1 (r1634)
   l-isoleucine [cytosol] + l-tyrosine [extracellular space] <=> l-tyrosine [cytosol] + l-isoleucine [extracellular space]
   Genes: Slc7a5